Path2Models BMID000000140295: Sphingolipid metabolism
Organism: Eubacterium rectale (strain ATCC 33656 / VPI 0990)
3 reactions and 4 genes.
The model assigns no subsystems; reactions are grouped by the KEGG pathway of their KEGG reaction, so a group may be only a fragment of its pathway. Arrows are two-way because the pipeline did not curate directions.

1. Digalactosylceramide galactohydrolase (MNXR54757_i), EC 3.2.1.22
   H2O + lactosyl-N-acylsphingosine <=> D-galactosyl-N-acylsphingosine + D-galactopyranose  (intracellular)
   Genes: EUBREC_3387
   KEGG R04019, R06094

2. R06099 (MNXR59478_i), EC 3.2.1.23
   H2O + lactosyl-N-acylsphingosine <=> beta-D-glucosyl-(1<->1)-ceramide + D-galactopyranose  (intracellular)
   Genes: EUBREC_1385 or EUBREC_2033 or EUBREC_2034
   KEGG R03355, R06099

3. UDP-galactose:beta-D-glucosyl-(1<->1)-ceramide beta-1,4-galactosyltransferase (MNXR57570_i), EC 2.4.1.274, 2.4.1.275
   H(+) + UDP + lactosyl-N-acylsphingosine <=> beta-D-glucosyl-(1<->1)-ceramide + UDP-alpha-D-galactose  (intracellular)
   Genes: EUBREC_1385 or EUBREC_2033 or EUBREC_2034
   KEGG R03354, R06276

Genes: EUBREC_3387, EUBREC_1385, EUBREC_2033, EUBREC_2034